Ethylbenzene degradation - Variovorax paradoxus S110
KEGG pathway vap00642
Organism: Variovorax paradoxus S110 (Prokaryotes > Bacteria > Betaproteobacteria > Variovorax)
The steps and any description are KEGG's general ones. This genome's genes are matched to them by orthology.
Class: Metabolism > Xenobiotics biodegradation and metabolism

Reactions
- Ethylbenzene => Styrene. Ethylbenzene <=> Styrene + 2 H+ (R05424, EC 1.14.12.12). Catalysed by naphthalene 1,2-dioxygenase ferredoxin component: Vapar_5347.
- Ethylbenzene => (S)-1-Phenylethanol. Ethylbenzene + Oxygen + NADH + H+ <=> (S)-1-Phenylethanol + NAD+ + H2O (R05425, EC 1.14.12.12). Catalysed by naphthalene 1,2-dioxygenase ferredoxin component: Vapar_5347.
- Acetophenone => 2-Hydroxyacetophenone. 2 Acetophenone + Oxygen <=> 2 2-Hydroxyacetophenone (R05427, EC 1.14.12.12). Catalysed by naphthalene 1,2-dioxygenase ferredoxin component: Vapar_5347.
- Benzoylacetyl-CoA => Acetyl-CoA + Benzoyl-CoA. Benzoylacetyl-CoA + CoA <=> Benzoyl-CoA + Acetyl-CoA (R05506, EC 2.3.1.16). Catalysed by acetyl-CoA acyltransferase: Vapar_3455, Vapar_0814.
- (S)-1-Phenylethanol => Acetophenone. (S)-1-Phenylethanol + Oxygen + NADH + H+ <=> Acetophenone + NAD+ + 2 H2O (R05426, EC 1.14.12.12). Catalysed by naphthalene 1,2-dioxygenase ferredoxin component: Vapar_5347.
